Lactobacillus aviarius strain UMNLAv7 (Tjmoutinho/Lactobacillus): Streptomycin biosynthesis
Organism: Ligilactobacillus aviarius
3 reactions and 4 genes.
The model file names no subsystems; reactions are grouped by the subsystem or pathway that their identifiers have in BiGG, VMH, KEGG or MetaCyc, so a group may be only a fragment of its pathway.

1. 1D-myo-Inositol 3-phosphate phosphohydrolase (rxn00883_c), EC 3.1.3.25
   H2O + Inositol 3-phosphate -> Phosphate + L-Inositol  (cytosol)
   Genes: 1606__SBML_DOT8SBML_DOT__peg_._753

2. ATP:streptomycin 6-phosphotransferase (rxn01593_c), EC 2.7.1.72
   ATP + Streptomycin <-> ADP + Streptomycin 6-phosphate  (cytosol)
   Genes: 1606__SBML_DOT8SBML_DOT__peg_._274 or 1606__SBML_DOT8SBML_DOT__peg_._390

3. ATP:D-glucose 6-phosphotransferase (rxn00216_c), EC 2.7.1.1, 2.7.1.2
   ATP + D-Glucose <-> ADP + H+ + D-glucose-6-phosphate  (cytosol)
   Genes: 1606__SBML_DOT8SBML_DOT__peg_._212

Genes: 1606__SBML_DOT8SBML_DOT__peg_._753, 1606__SBML_DOT8SBML_DOT__peg_._274, 1606__SBML_DOT8SBML_DOT__peg_._390, 1606__SBML_DOT8SBML_DOT__peg_._212